One subsystem of Serratia_liquefaciens_S38_bc38__testmultiplegenomes_RAST_fbamodel_SEED_model (TheMEMOLab/SalmonMicrobialGenomeAtlas_SMGA), a genome-scale metabolic model of Serratia liquefaciens: 13 reactions and 37 genes.
The model file names no subsystems; reactions are grouped by the subsystem or pathway that their identifiers have in BiGG, VMH, KEGG or MetaCyc, so a group may be only a fragment of its pathway.

- NAD + CoA + Acetaldehyde ⇌ NADH + Acetyl-CoA + H+ in the cytosol_0. acetaldehyde:NAD+ oxidoreductase (CoA-acetylating) (EC 1.2.1.10), encoded by (Serratia_liquefaciens_S38_bc38__testmultiplegenomes.RAST.CDS.494 or Serratia_liquefaciens_S38_bc38__testmultiplegenomes.RAST.CDS.3495 or Serratia_liquefaciens_S38_bc38__testmultiplegenomes.RAST.CDS.2459 or Serratia_liquefaciens_S38_bc38__testmultiplegenomes.RAST.CDS.3764 or Serratia_liquefaciens_S38_bc38__testmultiplegenomes.RAST.CDS.4195 or Serratia_liquefaciens_S38_bc38__testmultiplegenomes.RAST.CDS.159) or Serratia_liquefaciens_S38_bc38__testmultiplegenomes.RAST.CDS.159.
- Acetyl-CoA + 5 H+ + Succinyl-CoA → CoA + 3-Oxoadipyl-CoA in the cytosol_0. Succinyl-CoA:acetyl-CoA C-acyltransferase (EC 2.3.1.-, 2.3.1.16, 2.3.1.174), encoded by Serratia_liquefaciens_S38_bc38__testmultiplegenomes.RAST.CDS.1134 or Serratia_liquefaciens_S38_bc38__testmultiplegenomes.RAST.CDS.4894.
- NAD + 4 H+ + (3S)-3-Hydroxyadipyl-CoA ⇌ NADH + 3-Oxoadipyl-CoA in the cytosol_0. (S)-3-hydroxyacyl-CoA:NAD+ oxidoreductase (EC 1.1.1.157, 1.1.1.35), encoded by Serratia_liquefaciens_S38_bc38__testmultiplegenomes.RAST.CDS.1133 or Serratia_liquefaciens_S38_bc38__testmultiplegenomes.RAST.CDS.2764 or Serratia_liquefaciens_S38_bc38__testmultiplegenomes.RAST.CDS.4494.
- CoA + (5Z)-7-carboxy-3-oxohept-5-enoyl-CoA ⇌ Acetyl-CoA + 5-Carboxy-2-pentenoyl-CoA in the cytosol_0. 3-oxo-5,6-dehydrosuberyl-CoA thiolase (EC 2.3.1.16), encoded by Serratia_liquefaciens_S38_bc38__testmultiplegenomes.RAST.CDS.4894 or Serratia_liquefaciens_S38_bc38__testmultiplegenomes.RAST.CDS.4897.
- H2O + 5-Carboxy-2-pentenoyl-CoA ⇌ H+ + (3S)-3-Hydroxyadipyl-CoA in the cytosol_0. (3S)-3-hydroxyacyl-CoA hydro-lyase (EC 4.2.1.17), encoded by Serratia_liquefaciens_S38_bc38__testmultiplegenomes.RAST.CDS.4898.
- H2O + H+ + 2-Phenylacetamide ⇌ NH3 + PACT in the cytosol_0. 2-phenylacetamide amidohydrolase (EC 3.5.1.4), encoded by Serratia_liquefaciens_S38_bc38__testmultiplegenomes.RAST.CDS.929 or Serratia_liquefaciens_S38_bc38__testmultiplegenomes.RAST.CDS.2147.
- ATP + CoA + PACT → PPi + AMP + 2 H+ + Phenylacetyl-CoA in the cytosol_0. Phenylacetate:CoA ligase (EC 6.2.1.30), encoded by Serratia_liquefaciens_S38_bc38__testmultiplegenomes.RAST.CDS.4893 or Serratia_liquefaciens_S38_bc38__testmultiplegenomes.RAST.CDS.4892.
- NADPH + O2 + H+ + Phenylacetyl-CoA → H2O + NADP + 2-(1,2-Epoxy-1,2-dihydrophenyl)acetyl-CoA in the cytosol_0. phenylacetyl CoA oxygen oxidoreductase 1 2 epoxidizing (EC 1.14.13.149), encoded by Serratia_liquefaciens_S38_bc38__testmultiplegenomes.RAST.CDS.4899 or Serratia_liquefaciens_S38_bc38__testmultiplegenomes.RAST.CDS.4903 or Serratia_liquefaciens_S38_bc38__testmultiplegenomes.RAST.CDS.4901 or Serratia_liquefaciens_S38_bc38__testmultiplegenomes.RAST.CDS.4902 or Serratia_liquefaciens_S38_bc38__testmultiplegenomes.RAST.CDS.4900.
- H2O + NAD + alpha-Tolualdehyde ⇌ NADH + H+ + PACT in the cytosol_0. Phenylacetaldehyde:NAD+ oxidoreductase (EC 1.2.1.39, 1.2.1.5), encoded by Serratia_liquefaciens_S38_bc38__testmultiplegenomes.RAST.CDS.2103.
- L-Phenylalanine + H+ → CO2 + Phenethylamine in the cytosol_0. L phenylalanine carboxy lyase phenylethylamine forming (EC 4.1.1.28, 4.1.1.53), encoded by Serratia_liquefaciens_S38_bc38__testmultiplegenomes.RAST.CDS.4926.
- Pyruvate + Acetaldehyde ⇌ 4-Hydroxy-2-oxovalerate in the cytosol_0. 4 hydroxy 2 oxopentanoate pyruvate lyase acetaldehyde forming (EC 4.1.3.39), encoded by Serratia_liquefaciens_S38_bc38__testmultiplegenomes.RAST.CDS.4951 or Serratia_liquefaciens_S38_bc38__testmultiplegenomes.RAST.CDS.1868.
- H2O + Oxopent-4-enoate → 4-Hydroxy-2-oxovalerate in the cytosol_0. 2-oxopent-4-enoate hydratase (EC 4.2.1.80), encoded by Serratia_liquefaciens_S38_bc38__testmultiplegenomes.RAST.CDS.1866.
- 2-Oxoglutarate + L-Phenylalanine ⇌ L-Glutamate + Phenylpyruvate in the cytosol_0. L-Phenylalanine:2-oxoglutarate aminotransferase (EC 2.6.1.1, 2.6.1.5, 2.6.1.57), encoded by Serratia_liquefaciens_S38_bc38__testmultiplegenomes.RAST.CDS.3491 or Serratia_liquefaciens_S38_bc38__testmultiplegenomes.RAST.CDS.4886 or Serratia_liquefaciens_S38_bc38__testmultiplegenomes.RAST.CDS.1382 or (Serratia_liquefaciens_S38_bc38__testmultiplegenomes.RAST.CDS.1268 or Serratia_liquefaciens_S38_bc38__testmultiplegenomes.RAST.CDS.4515 or Serratia_liquefaciens_S38_bc38__testmultiplegenomes.RAST.CDS.4139 or Serratia_liquefaciens_S38_bc38__testmultiplegenomes.RAST.CDS.4889 or Serratia_liquefaciens_S38_bc38__testmultiplegenomes.RAST.CDS.1653 or Serratia_liquefaciens_S38_bc38__testmultiplegenomes.RAST.CDS.874 or Serratia_liquefaciens_S38_bc38__testmultiplegenomes.RAST.CDS.4522).

Subsystem: Phenylalanine metabolism